One subsystem of Pantoea_sp_OXWO6B1 (RamanLab/Metabolic-Modelling-of-the-ISS-Microbiome), a genome-scale metabolic model of Pantoea sp. OXWO6B1: 7 reactions and 2 genes.
The model file names no subsystems; reactions are grouped by the subsystem or pathway that their identifiers have in BiGG, VMH, KEGG or MetaCyc, so a group may be only a fragment of its pathway.

1. 6-Phospho-D-gluconate:NADP+ 2-oxidoreductase (decarboxylating), EC 1.1.1.351, 1.1.1.44
   NADP + 6-Phospho-D-gluconate -> NADPH + CO2 + D-Ribulose5-phosphate  (cytosol)
   Genes: A6A26_23325

2. D-ribose-5-phosphate aldose-ketose-isomerase, EC 5.3.1.6
   D-Ribulose5-phosphate -> ribose-5-phosphate  (cytosol)

3. Sedoheptulose-7-phosphate:D-glyceraldehyde-3-phosphate glycolaldehyde transferase, EC 2.2.1.1
   D-Xylulose5-phosphate + ribose-5-phosphate -> Glyceraldehyde3-phosphate + Sedoheptulose7-phosphate  (cytosol)

4. beta-D-Glucose-6-phosphate:NADP+ 1-oxoreductase, EC 1.1.1.49
   NADP + beta-D-Glucose 6-phosphate <-> NADPH + H+ + 6-phospho-D-glucono-1-5-lactone  (cytosol)
   Genes: A6A26_23330

5. sedoheptulose-7-phosphate:D-glyceraldehyde-3-phosphate glyceronetransferase, EC 2.2.1.2
   D-fructose-6-phosphate + D-Erythrose4-phosphate -> Sedoheptulose7-phosphate + Glyceraldehyde3-phosphate  (cytosol)

6. D-Ribulose-5-phosphate 3-epimerase, EC 5.1.3.1
   D-Xylulose5-phosphate -> D-Ribulose5-phosphate  (cytosol)

7. ATP:D-ribose-5-phosphate diphosphotransferase, EC 2.7.6.1
   AMP + H+ + PRPP -> ATP + ribose-5-phosphate  (cytosol)

Subsystem: Pentose phosphate pathway